One subsystem of Achromobacter xylosoxidans GCA_001276315.1 (cristalzucsd/Achromobacter_xylosoxidans), a genome-scale metabolic model of Achromobacter xylosoxidans: 113 reactions and 66 genes.
The model file names no subsystems; reactions are grouped by the subsystem or pathway that their identifiers have in BiGG, VMH, KEGG or MetaCyc, so a group may be only a fragment of its pathway.

1. Phosphoglucosamine mutase, EC 5.4.2.10
   D-Glucosamine 1-phosphate ⇌ D-Glucosamine 6-phosphate  (cytoplasm)
   Genes: G_KOQ56960__46__1 [KOQ56960.1]

2. UTP-glucose-1-phosphate uridylyltransferase (irreversible), EC 2.7.7.9, 2.7.7.64
   H+ + UTP + D-Glucose 1-phosphate → Diphosphate + UDPglucose  (cytoplasm)
   Genes: G_KOQ55591__46__1 [KOQ55591.1]

3. UDPglucose 6-dehydrogenase, EC 1.1.1.22
   2 Nicotinamide adenine dinucleotide + UDPglucose + H2O → 3 H+ + 2 Nicotinamide adenine dinucleotide - reduced + UDP-D-glucuronate  (cytoplasm)
   Genes: G_KOQ55413__46__1 [KOQ55413.1] or G_KOQ57570__46__1 [KOQ57570.1]

4. Undecaprenyl-phosphate glucose phosphotransferase
   UDPglucose + Undecaprenyl phosphate ⇌ Undecaprenol-diphosphate-glucose + UMP  (cytoplasm)
   Genes: G_KOQ61197__46__1 [KOQ61197.1]

5. Glucosamine-1-phosphate N-acetyltransferase, EC 2.3.1.4, 2.3.1.157
   D-Glucosamine 1-phosphate + Acetyl-CoA → H+ + N-Acetyl-D-glucosamine 1-phosphate + Coenzyme A  (cytoplasm)
   Genes: G_KOQ55415__46__1 [KOQ55415.1]

6. UDP-N-acetylglucosamine diphosphorylase, EC 2.7.7.23
   H+ + N-Acetyl-D-glucosamine 1-phosphate + UTP → Diphosphate + UDP-N-acetyl-D-glucosamine  (cytoplasm)
   Genes: G_KOQ55415__46__1 [KOQ55415.1]

7. UDP-N-acetylglucosamine 1-carboxyvinyltransferase, EC 2.5.1.7
   Phosphoenolpyruvate + UDP-N-acetyl-D-glucosamine → Phosphate + UDP-N-acetyl-3-O-(1-carboxyvinyl)-D-glucosamine  (cytoplasm)
   Genes: G_KOQ58756__46__1 [KOQ58756.1] or G_KOQ54625__46__1 [KOQ54625.1]

8. UDP-N-acetylenolpyruvoylglucosamine reductase, EC 1.3.1.98
   H+ + UDP-N-acetyl-3-O-(1-carboxyvinyl)-D-glucosamine + Nicotinamide adenine dinucleotide phosphate - reduced → UDP-N-acetylmuramate + Nicotinamide adenine dinucleotide phosphate  (cytoplasm)
   Genes: G_KOQ60616__46__1 [KOQ60616.1]

9. UDP-N-acetylmuramoyl-L-alanine synthetase, EC 6.3.2.8
   UDP-N-acetylmuramate + ATP + L-Alanine → H+ + ADP + Phosphate + UDP-N-acetylmuramoyl-L-alanine  (cytoplasm)
   Genes: G_KOQ56398__46__1 [KOQ56398.1]

10. UDP-N-acetylmuramoyl-L-alanyl-D-glutamate synthetase, EC 6.3.2.9
   ATP + UDP-N-acetylmuramoyl-L-alanine + D-Glutamate → H+ + ADP + Phosphate + UDP-N-acetylmuramoyl-L-alanyl-D-glutamate  (cytoplasm)
   Genes: G_KOQ56395__46__1 [KOQ56395.1]

11. UDP-N-acetylmuramoyl-L-alanyl-D-glutamyl-meso-2,6-diaminopimelate synthetase, EC 6.3.2.13
   ATP + Meso-2,6-Diaminoheptanedioate + UDP-N-acetylmuramoyl-L-alanyl-D-glutamate → H+ + ADP + Phosphate + UDP-N-acetylmuramoyl-L-alanyl-D-gamma-glutamyl-meso-2,6-diaminopimelate  (cytoplasm)
   Genes: G_KOQ56393__46__1 [KOQ56393.1]

12. UDP-N-acetylmuramoyl-L-alanyl-D-glutamyl-meso-2,6-diaminopimeloyl-D-alanyl-D-alanine synthetase, EC 6.3.2.10
   ATP + UDP-N-acetylmuramoyl-L-alanyl-D-gamma-glutamyl-meso-2,6-diaminopimelate + D-Alanyl-D-alanine → H+ + ADP + Phosphate + UDP-N-acetylmuramoyl-L-alanyl-D-glutamyl-meso-2,6-diaminopimeloyl-D-alanyl-D-alanine  (cytoplasm)
   Genes: G_KOQ56393__46__1 [KOQ56393.1]

13. Phospho-N-acetylmuramoyl-pentapeptide-transferase (meso-2,6-diaminopimelate), EC 2.7.8.13
   UDP-N-acetylmuramoyl-L-alanyl-D-glutamyl-meso-2,6-diaminopimeloyl-D-alanyl-D-alanine + Undecaprenyl phosphate → UMP + Undecaprenyl-diphospho-N-acetylmuramoyl-L-alanyl-D-glutamyl-meso-2,6-diaminopimeloyl-D-alanyl-D-alanine  (cytoplasm)
   Genes: G_KOQ56394__46__1 [KOQ56394.1]

14. UDP-N-acetylglucosamine-N-acetylmuramyl-(pentapeptide)pyrophosphoryl-undecaprenol N-acetylglucosamine transferase, EC 2.4.1.227
   Undecaprenyl-diphospho-N-acetylmuramoyl-L-alanyl-D-glutamyl-meso-2,6-diaminopimeloyl-D-alanyl-D-alanine + UDP-N-acetyl-D-glucosamine → H+ + Undecaprenyl-diphospho-N-acetylmuramoyl-(N-acetylglucosamine)-L-ala-D-glu-meso-2,6-diaminopimeloyl-D-ala-D-ala + UDP  (cytoplasm)
   Genes: G_KOQ56397__46__1 [KOQ56397.1]

15. UDP-N-acetylglucosamine 2-epimerase, EC 5.1.3.14
   UDP-N-acetyl-D-glucosamine ⇌ UDP-N-acetyl-D-mannosamine  (cytoplasm)
   Genes: G_KOQ55361__46__1 [KOQ55361.1]

16. UDP-N-acetyl-D-mannosamine oxidoreductase, EC 1.1.1.336
   2 Nicotinamide adenine dinucleotide + UDP-N-acetyl-D-mannosamine + H2O → 3 H+ + UDP-N-acetyl-D-mannosaminouronate + 2 Nicotinamide adenine dinucleotide - reduced  (cytoplasm)
   Genes: G_KOQ54756__46__1 [KOQ54756.1]

17. UDP-N-acetylglucosamine:undecaprenylphosphate N-acetylglucosamine -1-phosphate transferase
   UDP-N-acetyl-D-glucosamine + Undecaprenyl phosphate → UMP + Undecaprenyl diphospho N-acetyl-glucosamine  (cytoplasm)
   Genes: G_KOQ54740__46__1 [KOQ54740.1]

18. Glutamine-fructose-6-phosphate transaminase, EC 2.6.1.16
   L-Glutamine + D-Fructose 6-phosphate → L-Glutamate + D-Glucosamine 6-phosphate  (cytoplasm)
   Genes: G_KOQ55410__46__1 [KOQ55410.1]

19. Glutamate racemase, EC 5.1.1.3
   D-Glutamate ⇌ L-Glutamate  (cytoplasm)
   Genes: G_KOQ56217__46__1 [KOQ56217.1]

20. Mannose-1-phosphate guanylyltransferase (GDP), EC 2.7.7.22
   H+ + D-Mannose 1-phosphate + GDP → Phosphate + GDP-D-mannose  (cytoplasm)
   Genes: G_KOQ58819__46__1 [KOQ58819.1]

21. GDP-D-mannose dehydratase, EC 4.2.1.47
   GDP-D-mannose → H2O + GDP-4-dehydro-6-deoxy-D-mannose  (cytoplasm)
   Genes: G_KOQ58820__46__1 [KOQ58820.1]

22. GDP-4-dehydro-6-deoxy-D-mannose epimerase, EC 5
   GDP-4-dehydro-6-deoxy-D-mannose → GDP-4-oxo-L-fucose  (cytoplasm)
   Genes: G_KOQ58821__46__1 [KOQ58821.1]

23. GDP-4-oxo-L-fucose reductase, EC 1.1.1.271
   H+ + GDP-4-oxo-L-fucose + Nicotinamide adenine dinucleotide phosphate - reduced → Nicotinamide adenine dinucleotide phosphate + GDP-L-fucose  (cytoplasm)
   Genes: G_KOQ58821__46__1 [KOQ58821.1]

24. GDP-mannose mannosyl hydrolase
   GDP-D-mannose + H2O → H+ + GDP + D-Mannose  (cytoplasm)
   Genes: G_KOQ61324__46__1 [KOQ61324.1]

25. Myo-inositol 1-phosphatase, EC 3.1.3.25
   1D-myo-Inositol 1-phosphate + H2O → Phosphate + Myo-Inositol  (cytoplasm)
   Genes: G_KOQ56438__46__1 [KOQ56438.1] or G_KOQ60266__46__1 [KOQ60266.1]

26. Fatty-acid-CoA ligase (hexadecanoate transport via vectoral Co-A coupling)
   Hexadecanoate (n-C16:0) [periplasm] + H+ [periplasm] + ATP [cytoplasm] + Coenzyme A [cytoplasm] → H+ [cytoplasm] + Diphosphate [cytoplasm] + Palmitoyl-CoA (n-C16:0CoA) [cytoplasm] + AMP [cytoplasm]
   Genes: G_KOQ56437__46__1 [KOQ56437.1] or G_KOQ58969__46__1 [KOQ58969.1] or G_KOQ57020__46__1 [KOQ57020.1] or G_KOQ60014__46__1 [KOQ60014.1] or G_KOQ60001__46__1 [KOQ60001.1] or G_KOQ54476__46__1 [KOQ54476.1] or G_KOQ58218__46__1 [KOQ58218.1] or G_KOQ60836__46__1 [KOQ60836.1] or G_KOQ47910__46__1 [KOQ47910.1] or G_KOQ56307__46__1 [KOQ56307.1] or G_KOQ61332__46__1 [KOQ61332.1] or G_KOQ58841__46__1 [KOQ58841.1] or G_KOQ55052__46__1 [KOQ55052.1] or G_KOQ55052__46__1 [KOQ55052.1] or G_KOQ55478__46__1 [KOQ55478.1] or G_KOQ53966__46__1 [KOQ53966.1] or G_KOQ59431__46__1 [KOQ59431.1]

27. Fatty-acid-CoA thioesterase (hexadecanoate), EC 3.1.2.22, 3.1.2.2
   Palmitoyl-CoA (n-C16:0CoA) + H2O → H+ + Hexadecanoate (n-C16:0) + Coenzyme A  (cytoplasm)
   Genes: G_KOQ60408__46__1 [KOQ60408.1]

28. Acyl-[acyl-carrier-protein] synthetase  (n-C16:0), EC 6.2.1.20
   ATP + Hexadecanoate (n-C16:0) + Acyl carrier protein → Diphosphate + AMP + Palmitoyl-ACP (n-C16:0ACP)  (cytoplasm)
   Genes: G_KOQ54579__46__1 [KOQ54579.1]

29. 3-oxoacyl-[acyl-carrier-protein] synthase (n-C18:0), EC 2.3.1.41
   H+ + Malonyl-[acyl-carrier protein] + Palmitoyl-ACP (n-C16:0ACP) → 3-Oxooctadecanoyl-[acyl-carrier protein] + CO2 + Acyl carrier protein  (cytoplasm)
   Genes: G_KOQ55745__46__1 [KOQ55745.1] or G_KOQ55742__46__1 [KOQ55742.1] or G_KOQ59127__46__1 [KOQ59127.1]

30. 3-oxoacyl-[acyl-carrier-protein] reductase (n-C18:0), EC 1.1.1.100
   H+ + Nicotinamide adenine dinucleotide phosphate - reduced + 3-Oxooctadecanoyl-[acyl-carrier protein] ⇌ (R)-3-Hydroxyoctadecanoyl-[acyl-carrier protein] + Nicotinamide adenine dinucleotide phosphate  (cytoplasm)
   Genes: G_KOQ54578__46__1 [KOQ54578.1] or G_KOQ55744__46__1 [KOQ55744.1]

31. 3-hydroxyacyl-[acyl-carrier-protein] dehydratase (n-C18:0), EC 4.2.1.61, 4.2.1.-, 2.3.1.-
   (R)-3-Hydroxyoctadecanoyl-[acyl-carrier protein] → Trans-octadec-2-enoyl-[acyl-carrier protein] + H2O  (cytoplasm)
   Genes: G_KOQ59200__46__1 [KOQ59200.1]

32. Enoyl-[acyl-carrier-protein] reductase (NADH) (n-C18:0), EC 1.3.1.9
   H+ + Trans-octadec-2-enoyl-[acyl-carrier protein] + Nicotinamide adenine dinucleotide - reduced → Nicotinamide adenine dinucleotide + Octadecanoyl-ACP (n-C18:0ACP)  (cytoplasm)
   Genes: G_KOQ60913__46__1 [KOQ60913.1] or G_KOQ55705__46__1 [KOQ55705.1] or G_KOQ58895__46__1 [KOQ58895.1]

33. Enoyl-[acyl-carrier-protein] reductase (NADPH) (n-C18:0), EC 1.3.1.10
   H+ + Trans-octadec-2-enoyl-[acyl-carrier protein] + Nicotinamide adenine dinucleotide phosphate - reduced → Nicotinamide adenine dinucleotide phosphate + Octadecanoyl-ACP (n-C18:0ACP)  (cytoplasm)
   Genes: G_KOQ57131__46__1 [KOQ57131.1] or G_KOQ58894__46__1 [KOQ58894.1]

34. Acyl-[acyl-carrier-protein] synthetase (n-C14:0), EC 6.2.1.20
   ATP + Tetradecanoate (n-C14:0) + Acyl carrier protein → Diphosphate + AMP + Myristoyl-ACP (n-C14:0ACP)  (cytoplasm)
   Genes: G_KOQ54579__46__1 [KOQ54579.1]

35. 3-oxoacyl-[acyl-carrier-protein] synthase (n-C16:0), EC 2.3.1.86
   H+ + Malonyl-[acyl-carrier protein] + Myristoyl-ACP (n-C14:0ACP) → 3-Oxohexadecanoyl-[acyl-carrier protein] + CO2 + Acyl carrier protein  (cytoplasm)
   Genes: G_KOQ54581__46__1 [KOQ54581.1]

36. 3-oxoacyl-[acyl-carrier-protein] reductase (n-C16:0), EC 2.3.1.86, 2.3.1.-, 2.3.1.85, 1.1.1.100
   H+ + Nicotinamide adenine dinucleotide phosphate - reduced + 3-Oxohexadecanoyl-[acyl-carrier protein] ⇌ Nicotinamide adenine dinucleotide phosphate + R-3-hydroxypalmitoyl-[acyl-carrier protein]  (cytoplasm)
   Genes: G_KOQ54578__46__1 [KOQ54578.1]

37. 3-hydroxyacyl-[acyl-carrier-protein] dehydratase (n-C16:0), EC 2.3.1.85, 2.3.1.86, 4.2.1.61, 4.2.1.59, 2.3.1.-
   R-3-hydroxypalmitoyl-[acyl-carrier protein] → Trans-Hexadec-2-enoyl-[acyl-carrier protein] + H2O  (cytoplasm)
   Genes: G_KOQ55743__46__1 [KOQ55743.1] or G_KOQ59200__46__1 [KOQ59200.1]

38. Enoyl-[acyl-carrier-protein] reductase (NADPH) (n-C16:0), EC 1.3.1.10
   H+ + Trans-Hexadec-2-enoyl-[acyl-carrier protein] + Nicotinamide adenine dinucleotide phosphate - reduced → Nicotinamide adenine dinucleotide phosphate + Palmitoyl-ACP (n-C16:0ACP)  (cytoplasm)
   Genes: G_KOQ58895__46__1 [KOQ58895.1]

39. Enoyl-[acyl-carrier-protein] reductase (NADH) (n-C16:0), EC 1.3.1.9
   H+ + Trans-Hexadec-2-enoyl-[acyl-carrier protein] + Nicotinamide adenine dinucleotide - reduced → Nicotinamide adenine dinucleotide + Palmitoyl-ACP (n-C16:0ACP)  (cytoplasm)
   Genes: G_KOQ60913__46__1 [KOQ60913.1] or G_KOQ55705__46__1 [KOQ55705.1] or G_KOQ58895__46__1 [KOQ58895.1]

40. Acyl-[acyl-carrier-protein] synthetase  (n-C14:1), EC 6.2.1.20
   ATP + Tetradecenoate (n-C14:1) + Acyl carrier protein → Cis-tetradec-7-enoyl-[acyl-carrier protein] (n-C14:1) + Diphosphate + AMP  (cytoplasm)
   Genes: G_KOQ54579__46__1 [KOQ54579.1]

41. 3-oxoacyl-[acyl-carrier-protein] synthase (n-C16:1), EC 2.3.1.41
   H+ + Cis-tetradec-7-enoyl-[acyl-carrier protein] (n-C14:1) + Malonyl-[acyl-carrier protein] → 3-oxo-cis-palm-9-eoyl-[acyl-carrier protein] + CO2 + Acyl carrier protein  (cytoplasm)
   Genes: G_KOQ55745__46__1 [KOQ55745.1] or G_KOQ55742__46__1 [KOQ55742.1] or G_KOQ59127__46__1 [KOQ59127.1]

42. 3-oxoacyl-[acyl-carrier-protein] reductase (n-C16:1), EC 1.1.1.100
   H+ + 3-oxo-cis-palm-9-eoyl-[acyl-carrier protein] + Nicotinamide adenine dinucleotide phosphate - reduced → (R)-3-hydroxy-cis-palm-9-eoyl-[acyl-carrier protein] + Nicotinamide adenine dinucleotide phosphate  (cytoplasm)
   Genes: G_KOQ54578__46__1 [KOQ54578.1] or G_KOQ55744__46__1 [KOQ55744.1]

43. 3-hydroxyacyl-[acyl-carrier-protein] dehydratase (n-C16:1), EC 4.2.1.61
   (R)-3-hydroxy-cis-palm-9-eoyl-[acyl-carrier protein] → Trans-3-cis-9-palmitoleoyl-[acyl-carrier protein] + H2O  (cytoplasm)
   Genes: G_KOQ59200__46__1 [KOQ59200.1]

44. Enoyl-[acyl-carrier-protein] reductase (NADH) (n-C16:1), EC 1.3.1.9
   H+ + Trans-3-cis-9-palmitoleoyl-[acyl-carrier protein] + Nicotinamide adenine dinucleotide - reduced → Nicotinamide adenine dinucleotide + Cis-hexadec-9-enoyl-[acyl-carrier protein] (n-C16:1)  (cytoplasm)
   Genes: G_KOQ60913__46__1 [KOQ60913.1] or G_KOQ55705__46__1 [KOQ55705.1] or G_KOQ58895__46__1 [KOQ58895.1]

45. 3-oxoacyl-[acyl-carrier-protein] synthase (n-C18:1), EC 2.3.1.179
   H+ + Cis-hexadec-9-enoyl-[acyl-carrier protein] (n-C16:1) + Malonyl-[acyl-carrier protein] → 3-oxo-cis-vacc-11-enoyl-[acyl-carrier protein] + CO2 + Acyl carrier protein  (cytoplasm)
   Genes: G_KOQ54581__46__1 [KOQ54581.1]

46. 3-oxoacyl-[acyl-carrier-protein] reductase (n-C18:1), EC 1.1.1.100
   H+ + 3-oxo-cis-vacc-11-enoyl-[acyl-carrier protein] + Nicotinamide adenine dinucleotide phosphate - reduced → Nicotinamide adenine dinucleotide phosphate + (R)-3-hydroxy-cis-vacc-11-enoyl-[acyl-carrier protein]  (cytoplasm)
   Genes: G_KOQ54578__46__1 [KOQ54578.1] or G_KOQ55744__46__1 [KOQ55744.1]

47. 3-hydroxyacyl-[acyl-carrier-protein] dehydratase (n-C18:1), EC 4.2.1.61
   (R)-3-hydroxy-cis-vacc-11-enoyl-[acyl-carrier protein] → Trans-3-cis-11-vacceoyl-[acyl-carrier protein] + H2O  (cytoplasm)
   Genes: G_KOQ59200__46__1 [KOQ59200.1]

48. Enoyl-[acyl-carrier-protein] reductase (NADH) (n-C18:1), EC 1.3.1.9
   H+ + Trans-3-cis-11-vacceoyl-[acyl-carrier protein] + Nicotinamide adenine dinucleotide - reduced → Nicotinamide adenine dinucleotide + Cis-octadec-11-enoyl-[acyl-carrier protein] (n-C18:1)  (cytoplasm)
   Genes: G_KOQ60913__46__1 [KOQ60913.1] or G_KOQ55705__46__1 [KOQ55705.1] or G_KOQ58895__46__1 [KOQ58895.1]

49. Enoyl-[acyl-carrier-protein] reductase (NADPH) (n-C18:1), EC 1.3.1.10
   H+ + Trans-3-cis-11-vacceoyl-[acyl-carrier protein] + Nicotinamide adenine dinucleotide phosphate - reduced → Nicotinamide adenine dinucleotide phosphate + Cis-octadec-11-enoyl-[acyl-carrier protein] (n-C18:1)  (cytoplasm)
   Genes: G_KOQ58895__46__1 [KOQ58895.1]

50. Acyl-[acyl-carrier-protein] synthetase  (n-C16:1)
   Hexadecenoate (n-C16:1) + ATP + Acyl carrier protein → Cis-hexadec-9-enoyl-[acyl-carrier protein] (n-C16:1) + Diphosphate + AMP  (cytoplasm)
   Genes: G_KOQ54579__46__1 [KOQ54579.1]

51. Acyl-[acyl-carrier-protein] synthetase  (n-C18:1)
   Octadecenoate (n-C18:1) + ATP + Acyl carrier protein → Diphosphate + Cis-octadec-11-enoyl-[acyl-carrier protein] (n-C18:1) + AMP  (cytoplasm)
   Genes: G_KOQ54579__46__1 [KOQ54579.1]

52. Acyl-[acyl-carrier-protein] synthetase  (n-C10:0), EC 6.2.1.20
   Decanoate (n-C10:0) + ATP + Acyl carrier protein → Diphosphate + Decanoyl-ACP (n-C10:0ACP) + AMP  (cytoplasm)
   Genes: G_KOQ54354__46__1 [KOQ54354.1]

53. 3-oxoacyl-[acyl-carrier-protein] synthase (n-C12:0), EC 2.3.1.86
   H+ + Decanoyl-ACP (n-C10:0ACP) + Malonyl-[acyl-carrier protein] → 3-Oxododecanoyl-[acyl-carrier protein] + CO2 + Acyl carrier protein  (cytoplasm)
   Genes: G_KOQ54581__46__1 [KOQ54581.1]

54. 3-oxoacyl-[acyl-carrier-protein] reductase (n-C12:0), EC 2.3.1.86, 2.3.1.-, 2.3.1.85, 1.1.1.100
   H+ + Nicotinamide adenine dinucleotide phosphate - reduced + 3-Oxododecanoyl-[acyl-carrier protein] ⇌ Nicotinamide adenine dinucleotide phosphate + (R)-3-Hydroxydodecanoyl-[acyl-carrier protein]  (cytoplasm)
   Genes: G_KOQ54578__46__1 [KOQ54578.1]

55. 3-hydroxyacyl-[acyl-carrier-protein] dehydratase (n-C12:0), EC 2.3.1.85, 4.2.1.58, 4.2.1.60, 2.3.1.86, 4.2.1.61, 4.2.1.59, 2.3.1.-
   (R)-3-Hydroxydodecanoyl-[acyl-carrier protein] → H2O + Trans-Dodec-2-enoyl-[acyl-carrier protein]  (cytoplasm)
   Genes: G_KOQ59200__46__1 [KOQ59200.1]

56. Enoyl-[acyl-carrier-protein] reductase (NADPH) (n-C12:0), EC 2.3.1.86
   H+ + Trans-Dodec-2-enoyl-[acyl-carrier protein] + Nicotinamide adenine dinucleotide phosphate - reduced → Nicotinamide adenine dinucleotide phosphate + Dodecanoyl-ACP (n-C12:0ACP)  (cytoplasm)
   Genes: G_KOQ58895__46__1 [KOQ58895.1]

57. 3-oxoacyl-[acyl-carrier-protein] synthase (n-C14:0), EC 2.3.1.86
   H+ + Dodecanoyl-ACP (n-C12:0ACP) + Malonyl-[acyl-carrier protein] → 3-Oxotetradecanoyl-[acyl-carrier protein] + CO2 + Acyl carrier protein  (cytoplasm)
   Genes: G_KOQ54581__46__1 [KOQ54581.1]

58. 3-oxoacyl-[acyl-carrier-protein] reductase (n-C14:0), EC 2.3.1.86, 2.3.1.-, 2.3.1.85, 1.1.1.100
   H+ + Nicotinamide adenine dinucleotide phosphate - reduced + 3-Oxotetradecanoyl-[acyl-carrier protein] ⇌ Nicotinamide adenine dinucleotide phosphate + (R)-3-Hydroxytetradecanoyl-[acyl-carrier protein]  (cytoplasm)
   Genes: G_KOQ54578__46__1 [KOQ54578.1]

59. 3-hydroxyacyl-[acyl-carrier-protein] dehydratase (n-C14:0), EC 2.3.1.85, 2.3.1.86, 4.2.1.61, 4.2.1.59, 2.3.1.-
   (R)-3-Hydroxytetradecanoyl-[acyl-carrier protein] → H2O + Trans-Tetradec-2-enoyl-[acyl-carrier protein]  (cytoplasm)
   Genes: G_KOQ55743__46__1 [KOQ55743.1] or G_KOQ59200__46__1 [KOQ59200.1]

60. Enoyl-[acyl-carrier-protein] reductase (NADH) (n-C14:0), EC 2.3.1.-
   H+ + Trans-Tetradec-2-enoyl-[acyl-carrier protein] + Nicotinamide adenine dinucleotide - reduced → Nicotinamide adenine dinucleotide + Myristoyl-ACP (n-C14:0ACP)  (cytoplasm)
   Genes: G_KOQ58895__46__1 [KOQ58895.1]

61. Enoyl-[acyl-carrier-protein] reductase (NADPH) (n-C14:0), EC 2.3.1.86
   H+ + Trans-Tetradec-2-enoyl-[acyl-carrier protein] + Nicotinamide adenine dinucleotide phosphate - reduced → Nicotinamide adenine dinucleotide phosphate + Myristoyl-ACP (n-C14:0ACP)  (cytoplasm)
   Genes: G_KOQ58895__46__1 [KOQ58895.1]

62. Acyl-[acyl-carrier-protein] synthetase  (n-C8:0), EC 6.2.1.
   Octanoate (n-C8:0) + ATP + Acyl carrier protein → Diphosphate + Octanoyl-ACP (n-C8:0ACP) + AMP  (cytoplasm)
   Genes: G_KOQ54579__46__1 [KOQ54579.1] and G_KOQ55199__46__1 [KOQ55199.1]

63. 3-oxoacyl-[acyl-carrier-protein] synthase (n-C10:0), EC 2.3.1.86
   H+ + Octanoyl-ACP (n-C8:0ACP) + Malonyl-[acyl-carrier protein] → 3-Oxodecanoyl-[acyl-carrier protein] + CO2 + Acyl carrier protein  (cytoplasm)
   Genes: G_KOQ54581__46__1 [KOQ54581.1]

64. 3-oxoacyl-[acyl-carrier-protein] reductase (n-C10:0), EC 2.3.1.86, 2.3.1.-, 2.3.1.85, 1.1.1.100
   H+ + 3-Oxodecanoyl-[acyl-carrier protein] + Nicotinamide adenine dinucleotide phosphate - reduced ⇌ Nicotinamide adenine dinucleotide phosphate + (R)-3-Hydroxydecanoyl-[acyl-carrier protein]  (cytoplasm)
   Genes: G_KOQ54578__46__1 [KOQ54578.1] or G_KOQ55744__46__1 [KOQ55744.1]

65. 3-hydroxyacyl-[acyl-carrier-protein] dehydratase (n-C10:0), EC 2.3.1.85, 4.2.1.58, 4.2.1.60, 2.3.1.86, 4.2.1.61, 4.2.1.59, 2.3.1.-
   (R)-3-Hydroxydecanoyl-[acyl-carrier protein] → Trans-Dec-2-enoyl-[acyl-carrier protein] + H2O  (cytoplasm)
   Genes: G_KOQ55743__46__1 [KOQ55743.1] or G_KOQ59200__46__1 [KOQ59200.1]

66. Enoyl-[acyl-carrier-protein] reductase (NADPH) (n-C10:0), EC 2.3.1.86
   H+ + Trans-Dec-2-enoyl-[acyl-carrier protein] + Nicotinamide adenine dinucleotide phosphate - reduced → Nicotinamide adenine dinucleotide phosphate + Decanoyl-ACP (n-C10:0ACP)  (cytoplasm)
   Genes: G_KOQ58895__46__1 [KOQ58895.1]

67. Enoyl-[acyl-carrier-protein] reductase (NADH) (n-C10:0), EC 2.3.1.-
   H+ + Trans-Dec-2-enoyl-[acyl-carrier protein] + Nicotinamide adenine dinucleotide - reduced → Nicotinamide adenine dinucleotide + Decanoyl-ACP (n-C10:0ACP)  (cytoplasm)
   Genes: G_KOQ58895__46__1 [KOQ58895.1]

68. Acyl-[acyl-carrier-protein] synthetase  (n-C18:0), EC 6.2.1.20
   Octadecanoate (n-C18:0) + ATP + Acyl carrier protein → Diphosphate + Octadecanoyl-ACP (n-C18:0ACP) + AMP  (cytoplasm)
   Genes: G_KOQ54579__46__1 [KOQ54579.1]

69. Acyl-[acyl-carrier-protein] synthetase  (n-C12:0), EC 6.2.1.
   ATP + Dodecanoate (n-C12:0) + Acyl carrier protein → Diphosphate + Dodecanoyl-ACP (n-C12:0ACP) + AMP  (cytoplasm)
   Genes: G_KOQ54579__46__1 [KOQ54579.1]

70. Enoyl-[acyl-carrier-protein] reductase (NADH) (n-C12:0), EC 2.3.1.-
   H+ + Trans-Dodec-2-enoyl-[acyl-carrier protein] + Nicotinamide adenine dinucleotide - reduced → Nicotinamide adenine dinucleotide + Dodecanoyl-ACP (n-C12:0ACP)  (cytoplasm)
   Genes: G_KOQ58895__46__1 [KOQ58895.1]

71. Enoyl-[acyl-carrier-protein] reductase (NADPH) (n-C16:1), EC 1.3.1.10
   H+ + Trans-3-cis-9-palmitoleoyl-[acyl-carrier protein] + Nicotinamide adenine dinucleotide phosphate - reduced → Cis-hexadec-9-enoyl-[acyl-carrier protein] (n-C16:1) + Nicotinamide adenine dinucleotide phosphate  (cytoplasm)
   Genes: G_KOQ58895__46__1 [KOQ58895.1]

72. Fatty-acid-CoA ligase (octadecanoate transport via vectoral Co-A coupling)
   H+ [periplasm] + ATP [cytoplasm] + Octadecanoate (n-C18:0) [periplasm] + Coenzyme A [cytoplasm] → H+ [cytoplasm] + Diphosphate [cytoplasm] + Stearoyl-CoA (n-C18:0CoA) [cytoplasm] + AMP [cytoplasm]
   Genes: G_KOQ56437__46__1 [KOQ56437.1] or G_KOQ58969__46__1 [KOQ58969.1] or G_KOQ57020__46__1 [KOQ57020.1] or G_KOQ60014__46__1 [KOQ60014.1] or G_KOQ60001__46__1 [KOQ60001.1] or G_KOQ54476__46__1 [KOQ54476.1] or G_KOQ58218__46__1 [KOQ58218.1] or G_KOQ60836__46__1 [KOQ60836.1] or G_KOQ47910__46__1 [KOQ47910.1] or G_KOQ56307__46__1 [KOQ56307.1] or G_KOQ61332__46__1 [KOQ61332.1] or G_KOQ58841__46__1 [KOQ58841.1] or G_KOQ55052__46__1 [KOQ55052.1] or G_KOQ55052__46__1 [KOQ55052.1] or G_KOQ55478__46__1 [KOQ55478.1] or G_KOQ53966__46__1 [KOQ53966.1] or G_KOQ59431__46__1 [KOQ59431.1]

73. Fatty-acid-CoA thioesterase (octadecanoate), EC 3.1.2.2
   H2O + Stearoyl-CoA (n-C18:0CoA) → H+ + Octadecanoate (n-C18:0) + Coenzyme A  (cytoplasm)
   Genes: G_KOQ56660__46__1 [KOQ56660.1]

74. Undecaprenyl-diphosphatase
   Undecaprenyl diphosphate + H2O → H+ + Phosphate + Undecaprenyl phosphate  (cytoplasm)
   Genes: G_KOQ54018__46__1 [KOQ54018.1] or G_KOQ60274__46__1 [KOQ60274.1]

75. Undecaprenyl-diphosphatase (periplasm)
   Undecaprenyl diphosphate + H2O → H+ + Undecaprenyl phosphate + Phosphate  (periplasm)
   Genes: G_KOQ54018__46__1 [KOQ54018.1] or G_KOQ60274__46__1 [KOQ60274.1]

76. Fatty-acid-CoA ligase (octanoate transport via vectoral Co-A coupling)
   H+ [periplasm] + ATP [cytoplasm] + Octanoate (n-C8:0) [periplasm] + Coenzyme A [cytoplasm] → H+ [cytoplasm] + Octanoyl-CoA (n-C8:0CoA) [cytoplasm] + Diphosphate [cytoplasm] + AMP [cytoplasm]
   Genes: G_KOQ55478__46__1 [KOQ55478.1] or G_KOQ58841__46__1 [KOQ58841.1]

77. Fatty-acid-CoA ligase (hexanoate transport via vectoral Co-A coupling)
   H+ [periplasm] + ATP [cytoplasm] + Hexanoate (n-C6:0) [periplasm] + Coenzyme A [cytoplasm] → H+ [cytoplasm] + Diphosphate [cytoplasm] + Hexanoyl-CoA (n-C6:0CoA) [cytoplasm] + AMP [cytoplasm]
   Genes: G_KOQ55478__46__1 [KOQ55478.1] or G_KOQ58841__46__1 [KOQ58841.1]

78. Fatty-acid-CoA ligase (decanoate transport via vectoral Co-A coupling)
   H+ [periplasm] + ATP [cytoplasm] + Coenzyme A [cytoplasm] + Decanoate (n-C10:0) [periplasm] → H+ [cytoplasm] + Diphosphate [cytoplasm] + Decanoyl-CoA (n-C10:0CoA) [cytoplasm] + AMP [cytoplasm]
   Genes: G_KOQ55478__46__1 [KOQ55478.1] or G_KOQ58841__46__1 [KOQ58841.1]

79. Fatty-acid-CoA thioesterase (decanoate), EC 3.1.2.2
   H2O + Decanoyl-CoA (n-C10:0CoA) → Decanoate (n-C10:0) + H+ + Coenzyme A  (cytoplasm)
   Genes: G_KOQ55712__46__1 [KOQ55712.1]

80. Fatty-acid-CoA ligase (dodecanoate transport via vectoral Co-A coupling)
   H+ [periplasm] + ATP [cytoplasm] + Dodecanoate (n-C12:0) [periplasm] + Coenzyme A [cytoplasm] → H+ [cytoplasm] + Dodecanoyl-CoA (n-C12:0CoA) [cytoplasm] + Diphosphate [cytoplasm] + AMP [cytoplasm]
   Genes: G_KOQ55478__46__1 [KOQ55478.1] or G_KOQ58841__46__1 [KOQ58841.1]

81. Fatty-acid-CoA thioesterase (dodecanoate), EC 3.1.2.2
   Dodecanoyl-CoA (n-C12:0CoA) + H2O → H+ + Dodecanoate (n-C12:0) + Coenzyme A  (cytoplasm)

82. D-alanine-D-alanine ligase (reversible), EC 6.3.2.4
   ATP + 2 D-Alanine ⇌ H+ + ADP + Phosphate + D-Alanyl-D-alanine  (cytoplasm)
   Genes: G_KOQ56399__46__1 [KOQ56399.1]

83. Fatty-acid-CoA ligase (octadecenoate transport via vectoral Co-A coupling)
   Octadecenoate (n-C18:1) [periplasm] + H+ [periplasm] + ATP [cytoplasm] + Coenzyme A [cytoplasm] → H+ [cytoplasm] + Octadecenoyl-CoA (n-C18:1CoA) [cytoplasm] + Diphosphate [cytoplasm] + AMP [cytoplasm]
   Genes: G_KOQ55478__46__1 [KOQ55478.1] or G_KOQ58841__46__1 [KOQ58841.1]

84. Fatty-acid-CoA ligase (tetradecenoate transport via vectoral Co-A coupling)
   H+ [periplasm] + ATP [cytoplasm] + Tetradecenoate (n-C14:1) [periplasm] + Coenzyme A [cytoplasm] → H+ [cytoplasm] + Tetradecenoyl-CoA (n-C14:1CoA) [cytoplasm] + Diphosphate [cytoplasm] + AMP [cytoplasm]
   Genes: G_KOQ55478__46__1 [KOQ55478.1] or G_KOQ58841__46__1 [KOQ58841.1]

85. Fatty-acid-CoA ligase (hexadecenoate transport via vectoral Co-A coupling)
   H+ [periplasm] + ATP [cytoplasm] + Coenzyme A [cytoplasm] + Hexadecenoate (n-C16:1) [periplasm] → H+ [cytoplasm] + Hexadecenoyl-CoA (n-C16:1CoA) [cytoplasm] + Diphosphate [cytoplasm] + AMP [cytoplasm]
   Genes: G_KOQ55478__46__1 [KOQ55478.1] or G_KOQ58841__46__1 [KOQ58841.1]

86. Fatty-acid-CoA thioesterase (hexadecenoate)
   Hexadecenoyl-CoA (n-C16:1CoA) + H2O → H+ + Hexadecenoate (n-C16:1) + Coenzyme A  (cytoplasm)
   Genes: G_KOQ60408__46__1 [KOQ60408.1]

87. 3-oxoacyl-[acyl-carrier-protein] synthase (n-C12:1), EC 2.3.1.41
   H+ + Malonyl-[acyl-carrier protein] + Cis-dec-3-enoyl-[acyl-carrier protein] (n-C10:1) → 3-oxo-cis-dodec-5-enoyl-[acyl-carrier protein] + CO2 + Acyl carrier protein  (cytoplasm)
   Genes: G_KOQ55745__46__1 [KOQ55745.1] or G_KOQ55742__46__1 [KOQ55742.1] or G_KOQ59127__46__1 [KOQ59127.1]

88. 3-oxoacyl-[acyl-carrier-protein] reductase (n-C12:1), EC 1.1.1.100
   3-oxo-cis-dodec-5-enoyl-[acyl-carrier protein] + H+ + Nicotinamide adenine dinucleotide phosphate - reduced → Nicotinamide adenine dinucleotide phosphate + (R)-3-hydroxy-cis-dodec-5-enoyl-[acyl-carrier protein]  (cytoplasm)
   Genes: G_KOQ54578__46__1 [KOQ54578.1] or G_KOQ55744__46__1 [KOQ55744.1]

89. 3-hydroxyacyl-[acyl-carrier-protein] dehydratase (n-C12:1), EC 4.2.1.61
   (R)-3-hydroxy-cis-dodec-5-enoyl-[acyl-carrier protein] → Trans-3-cis-5-dodecenoyl-[acyl-carrier protein] + H2O  (cytoplasm)
   Genes: G_KOQ59200__46__1 [KOQ59200.1]

90. Enoyl-[acyl-carrier-protein] reductase (NADPH) (n-C12:1), EC 1.3.1.10
   H+ + Trans-3-cis-5-dodecenoyl-[acyl-carrier protein] + Nicotinamide adenine dinucleotide phosphate - reduced → Nicotinamide adenine dinucleotide phosphate + Cis-dodec-5-enoyl-[acyl-carrier protein] (n-C12:1)  (cytoplasm)
   Genes: G_KOQ58895__46__1 [KOQ58895.1]

91. 3-oxoacyl-[acyl-carrier-protein] synthase (n-C14:1), EC 2.3.1.41
   H+ + Cis-dodec-5-enoyl-[acyl-carrier protein] (n-C12:1) + Malonyl-[acyl-carrier protein] → CO2 + 3-oxo-cis-myristol-7-eoyl-[acyl-carrier protein] + Acyl carrier protein  (cytoplasm)
   Genes: G_KOQ55745__46__1 [KOQ55745.1] or G_KOQ55742__46__1 [KOQ55742.1] or G_KOQ59127__46__1 [KOQ59127.1]

92. 3-oxoacyl-[acyl-carrier-protein] reductase (n-C14:1), EC 1.1.1.100
   H+ + Nicotinamide adenine dinucleotide phosphate - reduced + 3-oxo-cis-myristol-7-eoyl-[acyl-carrier protein] → Nicotinamide adenine dinucleotide phosphate + (R)-3-hydroxy-cis-myristol-7-eoyl-[acyl-carrier protein]  (cytoplasm)
   Genes: G_KOQ54578__46__1 [KOQ54578.1] or G_KOQ55744__46__1 [KOQ55744.1]

93. 3-hydroxyacyl-[acyl-carrier-protein] dehydratase (n-C14:1), EC 4.2.1.61
   (R)-3-hydroxy-cis-myristol-7-eoyl-[acyl-carrier protein] → Trans-3-cis-7-myristoleoyl-[acyl-carrier protein] + H2O  (cytoplasm)
   Genes: G_KOQ59200__46__1 [KOQ59200.1]

94. Enoyl-[acyl-carrier-protein] reductase (NADPH) (n-C14:1), EC 1.3.1.10
   H+ + Trans-3-cis-7-myristoleoyl-[acyl-carrier protein] + Nicotinamide adenine dinucleotide phosphate - reduced → Cis-tetradec-7-enoyl-[acyl-carrier protein] (n-C14:1) + Nicotinamide adenine dinucleotide phosphate  (cytoplasm)
   Genes: G_KOQ58895__46__1 [KOQ58895.1]

95. Enoyl-[acyl-carrier-protein] reductase (NADH) (n-C14:1), EC 1.3.1.9
   H+ + Trans-3-cis-7-myristoleoyl-[acyl-carrier protein] + Nicotinamide adenine dinucleotide - reduced → Nicotinamide adenine dinucleotide + Cis-tetradec-7-enoyl-[acyl-carrier protein] (n-C14:1)  (cytoplasm)
   Genes: G_KOQ60913__46__1 [KOQ60913.1] or G_KOQ55705__46__1 [KOQ55705.1] or G_KOQ58895__46__1 [KOQ58895.1]

96. Enoyl-[acyl-carrier-protein] reductase (NADH) (n-C12:1), EC 1.3.1.9
   H+ + Trans-3-cis-5-dodecenoyl-[acyl-carrier protein] + Nicotinamide adenine dinucleotide - reduced → Nicotinamide adenine dinucleotide + Cis-dodec-5-enoyl-[acyl-carrier protein] (n-C12:1)  (cytoplasm)
   Genes: G_KOQ60913__46__1 [KOQ60913.1] or G_KOQ55705__46__1 [KOQ55705.1] or G_KOQ58895__46__1 [KOQ58895.1]

97. 3-oxoacyl-[acyl-carrier-protein] reductase (n-C4:0), EC 1.1.1.100
   H+ + Acetoacetyl-ACP + Nicotinamide adenine dinucleotide phosphate - reduced ⇌ Nicotinamide adenine dinucleotide phosphate + (3R)-3-Hydroxyacyl-[acyl-carrier protein]  (cytoplasm)
   Genes: G_KOQ54578__46__1 [KOQ54578.1] or G_KOQ55744__46__1 [KOQ55744.1]

98. 3-hydroxyacyl-[acyl-carrier-protein] dehydratase (n-C4:0), EC 4.2.1.58
   (3R)-3-Hydroxyacyl-[acyl-carrier protein] → H2O + But-2-enoyl-[acyl-carrier protein]  (cytoplasm)
   Genes: G_KOQ59200__46__1 [KOQ59200.1]

99. Enoyl-[acyl-carrier-protein] reductase (NADPH) (n-C4:0), EC 2.3.1.86
   H+ + Nicotinamide adenine dinucleotide phosphate - reduced + But-2-enoyl-[acyl-carrier protein] → Butyryl-ACP (n-C4:0ACP) + Nicotinamide adenine dinucleotide phosphate  (cytoplasm)
   Genes: G_KOQ58895__46__1 [KOQ58895.1]

100. 3-oxoacyl-[acyl-carrier-protein] synthase (n-C6:0), EC 2.3.1.86
   H+ + Butyryl-ACP (n-C4:0ACP) + Malonyl-[acyl-carrier protein] → 3-Oxohexanoyl-[acyl-carrier protein] + CO2 + Acyl carrier protein  (cytoplasm)
   Genes: G_KOQ54581__46__1 [KOQ54581.1]

101. 3-oxoacyl-[acyl-carrier-protein] reductase (n-C6:0), EC 2.3.1.86, 2.3.1.-, 2.3.1.85, 1.1.1.100
   3-Oxohexanoyl-[acyl-carrier protein] + H+ + Nicotinamide adenine dinucleotide phosphate - reduced ⇌ Nicotinamide adenine dinucleotide phosphate + (R)-3-Hydroxyhexanoyl-[acyl-carrier protein]  (cytoplasm)
   Genes: G_KOQ54578__46__1 [KOQ54578.1] or G_KOQ55744__46__1 [KOQ55744.1]

102. 3-hydroxyacyl-[acyl-carrier-protein] dehydratase (n-C6:0), EC 2.3.1.85, 4.2.1.58, 2.3.1.86, 4.2.1.59, 2.3.1.-
   (R)-3-Hydroxyhexanoyl-[acyl-carrier protein] → Trans-Hex-2-enoyl-[acyl-carrier protein] + H2O  (cytoplasm)
   Genes: G_KOQ55743__46__1 [KOQ55743.1] or G_KOQ59200__46__1 [KOQ59200.1]

103. Enoyl-[acyl-carrier-protein] reductase (NADPH) (n-C6:0), EC 2.3.1.86
   H+ + Trans-Hex-2-enoyl-[acyl-carrier protein] + Nicotinamide adenine dinucleotide phosphate - reduced → Hexanoyl-ACP (n-C6:0ACP) + Nicotinamide adenine dinucleotide phosphate  (cytoplasm)
   Genes: G_KOQ58895__46__1 [KOQ58895.1]

104. 3-oxoacyl-[acyl-carrier-protein] synthase (n-C8:0), EC 2.3.1.86
   H+ + Hexanoyl-ACP (n-C6:0ACP) + Malonyl-[acyl-carrier protein] → CO2 + 3-Oxooctanoyl-[acyl-carrier protein] + Acyl carrier protein  (cytoplasm)
   Genes: G_KOQ54581__46__1 [KOQ54581.1]

105. 3-oxoacyl-[acyl-carrier-protein] reductase (n-C8:0), EC 2.3.1.86, 2.3.1.-, 2.3.1.85, 1.1.1.100
   H+ + Nicotinamide adenine dinucleotide phosphate - reduced + 3-Oxooctanoyl-[acyl-carrier protein] ⇌ (R)-3-Hydroxyoctanoyl-[acyl-carrier protein] + Nicotinamide adenine dinucleotide phosphate  (cytoplasm)
   Genes: G_KOQ54578__46__1 [KOQ54578.1] or G_KOQ55744__46__1 [KOQ55744.1]

106. 3-hydroxyacyl-[acyl-carrier-protein] dehydratase (n-C8:0), EC 2.3.1.85, 4.2.1.58, 2.3.1.86, 4.2.1.61, 4.2.1.59, 2.3.1.-
   (R)-3-Hydroxyoctanoyl-[acyl-carrier protein] → Trans-Oct-2-enoyl-[acyl-carrier protein] + H2O  (cytoplasm)
   Genes: G_KOQ59200__46__1 [KOQ59200.1]

107. Enoyl-[acyl-carrier-protein] reductase (NADPH) (n-C8:0), EC 2.3.1.86
   H+ + Trans-Oct-2-enoyl-[acyl-carrier protein] + Nicotinamide adenine dinucleotide phosphate - reduced → Nicotinamide adenine dinucleotide phosphate + Octanoyl-ACP (n-C8:0ACP)  (cytoplasm)
   Genes: G_KOQ58895__46__1 [KOQ58895.1]

108. Enoyl-[acyl-carrier-protein] reductase (NADH) (n-C8:0), EC 2.3.1.-
   H+ + Trans-Oct-2-enoyl-[acyl-carrier protein] + Nicotinamide adenine dinucleotide - reduced → Nicotinamide adenine dinucleotide + Octanoyl-ACP (n-C8:0ACP)  (cytoplasm)
   Genes: G_KOQ58895__46__1 [KOQ58895.1]

109. Enoyl-[acyl-carrier-protein] reductase (NADH) (n-C6:0), EC 2.3.1.-
   H+ + Trans-Hex-2-enoyl-[acyl-carrier protein] + Nicotinamide adenine dinucleotide - reduced → Hexanoyl-ACP (n-C6:0ACP) + Nicotinamide adenine dinucleotide  (cytoplasm)
   Genes: G_KOQ58895__46__1 [KOQ58895.1]

110. Enoyl-[acyl-carrier-protein] reductase (NADH) (n-C4:0), EC 2.3.1.-
   H+ + But-2-enoyl-[acyl-carrier protein] + Nicotinamide adenine dinucleotide - reduced → Nicotinamide adenine dinucleotide + Butyryl-ACP (n-C4:0ACP)  (cytoplasm)
   Genes: G_KOQ58895__46__1 [KOQ58895.1]

111. ?-D-xyloside xylohydrolase
   Isoprimeverose + H2O → D-Glucose + D-Xylose  (cytoplasm)
   Genes: G_KOQ56440__46__1 [KOQ56440.1]

112. Glucose-1-phosphate thymidylyltransferase, EC 2.7.7.24
   H+ + DTTP + D-Glucose 1-phosphate → Diphosphate + DTDPglucose  (cytoplasm)
   Genes: G_KOQ56679__46__1 [KOQ56679.1]

113. DTDP-4-dehydrorhamnose reductase, EC 1.1.1.133
   H+ + Nicotinamide adenine dinucleotide phosphate - reduced + DTDP-4-dehydro-6-deoxy-L-mannose → Nicotinamide adenine dinucleotide phosphate + DTDP-L-rhamnose  (cytoplasm)
   Genes: G_KOQ57690__46__1 [KOQ57690.1]

Genes: G_KOQ56960__46__1, G_KOQ55415__46__1, G_KOQ58756__46__1, G_KOQ54625__46__1, G_KOQ55361__46__1, G_KOQ58821__46__1, G_KOQ54579__46__1, G_KOQ56394__46__1, G_KOQ56397__46__1, G_KOQ55591__46__1, G_KOQ56393__46__1, G_KOQ56398__46__1, G_KOQ58820__46__1, G_KOQ55410__46__1, G_KOQ58819__46__1, G_KOQ56438__46__1, G_KOQ60266__46__1, G_KOQ55413__46__1, G_KOQ57570__46__1, G_KOQ54756__46__1, G_KOQ54740__46__1, G_KOQ56437__46__1, G_KOQ58969__46__1, G_KOQ57020__46__1, G_KOQ60014__46__1, G_KOQ60001__46__1, G_KOQ54476__46__1, G_KOQ58218__46__1, G_KOQ60836__46__1, G_KOQ47910__46__1, G_KOQ56307__46__1, G_KOQ61332__46__1, G_KOQ58841__46__1, G_KOQ55052__46__1, G_KOQ55478__46__1, G_KOQ53966__46__1, G_KOQ59431__46__1, G_KOQ54018__46__1, G_KOQ60274__46__1, G_KOQ60408__46__1, G_KOQ56399__46__1, G_KOQ54354__46__1, G_KOQ55199__46__1, G_KOQ55745__46__1, G_KOQ55742__46__1, G_KOQ59127__46__1, G_KOQ58895__46__1, G_KOQ60913__46__1, G_KOQ55705__46__1, G_KOQ54578__46__1, G_KOQ55744__46__1, G_KOQ59200__46__1, G_KOQ57131__46__1, G_KOQ58894__46__1, G_KOQ54581__46__1, G_KOQ55743__46__1, G_KOQ56440__46__1, G_KOQ61197__46__1, G_KOQ55712__46__1, G_KOQ56395__46__1, G_KOQ60616__46__1, G_KOQ56217__46__1, G_KOQ56679__46__1, G_KOQ57690__46__1, G_KOQ61324__46__1, G_KOQ56660__46__1

Subsystem: Cell Envelope Biosynthesis